One subsystem of 767031.3 (emmamglass/PATHGENN), a genome-scale metabolic model of Prevotella denticola F0289: 15 reactions and 19 genes.
The model file names no subsystems; reactions are grouped by the subsystem or pathway that their identifiers have in BiGG, VMH, KEGG or MetaCyc, so a group may be only a fragment of its pathway.
Gene identifiers with a prefix, such as pdn:HMPREF9137_0204, appear to be sequence matches in KEGG and can belong to other species.

1. L-Aspartate Oxidase, EC 1.4.3.16
   O2 + L-Aspartate → Iminoaspartate + H2O2  (cytosol)
   Genes: pdn:HMPREF9137_0204

2. Quinolinate Synthase, EC 2.5.1.72
   Glycerone-phosphate + Iminoaspartate → Quinolinate + 2 H2O + Phosphate + H+  (cytosol)
   Genes: pdn:HMPREF9137_0205

3. NAD diphosphatase, EC 3.6.1.22, 3.6.1.9
   H2O + NAD → AMP + 2 H+ + Nicotinamide ribonucleotide  (cytosol)
   Genes: pbt:ING2E5B_0323 or pdn:HMPREF9137_1399

4. Nicotinamide ribonucleotide phosphohydrolase, EC 3.1.3.5
   Nicotinamide ribonucleotide + H2O ⇌ N-Ribosylnicotinamide + Phosphate  (cytosol)
   Genes: pdn:HMPREF9137_1223 or aru:ASPU41_09015 or pdn:HMPREF9137_1749 or pdn:HMPREF9137_0037 or fll:EI427_21450 or ble:BleG1_3371 or dun:FDZ78_08885

5. N-Ribosylnicotinamide:orthophosphate ribosyltransferase, EC 2.4.2.1
   Phosphate + N-Ribosylnicotinamide ⇌ Nicotinamide + H+ + Ribose 1-phosphate  (cytosol)
   Genes: pdn:HMPREF9137_1194

6. Nicotinamidase, EC 3.5.1.19, 3.5.1.4
   H2O + Nicotinamide ⇌ NH3 + Niacin  (cytosol)
   Genes: pdn:HMPREF9137_1458

7. Nicotinate Phosphoribosyltransferase, EC 2.4.2.11
   Nicotinate ribonucleotide + PPi ⇌ PRPP + Niacin  (cytosol)
   Genes: pdn:HMPREF9137_1538

8. Nicotinate D-ribonucleoside:orthophosphate ribosyltransferase, EC 2.4.2.1
   Nicotinate D-ribonucleoside + Phosphate ⇌ H+ + Niacin + Ribose 1-phosphate  (cytosol)
   Genes: pdn:HMPREF9137_1194

9. Atp:Nicotinamide-Nucleotide Adenylyltransferase, Nucleus, EC 2.7.7.1, 2.7.7.18
   ATP + Nicotinamide ribonucleotide ⇌ NAD + PPi  (cytosol)
   Genes: gdj:Gdia_1083 or pdn:HMPREF9137_0828

10. Nicotinamide-D-ribonucleotide amidohydrolase, EC 3.5.1.42
   H2O + Nicotinamide ribonucleotide ⇌ NH3 + Nicotinate ribonucleotide  (cytosol)
   Genes: pdn:HMPREF9137_2324

11. Nicotinate D-ribonucleotide phosphohydrolase, EC 3.1.3.5
   H2O + Nicotinate ribonucleotide → Nicotinate D-ribonucleoside + Phosphate  (cytosol)
   Genes: pdn:HMPREF9137_1223 or aru:ASPU41_09015 or pdn:HMPREF9137_1749 or pdn:HMPREF9137_0037 or fll:EI427_21450 or ble:BleG1_3371 or dun:FDZ78_08885

12. Atp:Nicotinamide-Nucleotide Adenylyltransferase, Nucleus, EC 2.7.7.1, 2.7.7.18
   ATP + Nicotinate ribonucleotide → Deamido-NAD + PPi  (cytosol)
   Genes: gdj:Gdia_1083 or pdn:HMPREF9137_0828

13. Deamino-NAD+ nucleotidohydrolase, EC 3.6.1.22, 3.6.1.9
   H2O + Deamido-NAD ⇌ AMP + 2 H+ + Nicotinate ribonucleotide  (cytosol)
   Genes: pbt:ING2E5B_0323 or pdn:HMPREF9137_1399

14. Nad(+) Synthase (Glutamine-Hydrolysing), EC 6.3.5.1
   H2O + ATP + L-Glutamine + Deamido-NAD → NAD + PPi + AMP + L-Glutamate + 2 H+  (cytosol)
   Genes: pdn:HMPREF9137_1250

15. Rxnbwi-19.X, EC 2.7.1.23
   ATP + NAD ⇌ NADP + ADP + H+  (cytosol)
   Genes: pdn:HMPREF9137_0712

Genes: pdn:HMPREF9137_1538, pdn:HMPREF9137_1223, aru:ASPU41_09015, pdn:HMPREF9137_1749, pdn:HMPREF9137_0037, fll:EI427_21450, ble:BleG1_3371, dun:FDZ78_08885, gdj:Gdia_1083, pdn:HMPREF9137_0828, pdn:HMPREF9137_0204, pdn:HMPREF9137_0205, pdn:HMPREF9137_2324, pbt:ING2E5B_0323, pdn:HMPREF9137_1399, pdn:HMPREF9137_1250, pdn:HMPREF9137_1194, pdn:HMPREF9137_0712, pdn:HMPREF9137_1458

Subsystem: Nicotinate and nicotinamide metabolism